crotonyl-CoA/ethylmalonyl-CoA/hydroxybutyryl-CoA cycle (engineered) in an organism or community that the file does not name
Subsystem of GCA_040096145.1 (dienerlab/2026_strain_course), a genome-scale metabolic model of an organism or community that the file does not name. It holds 6 reactions and 1 gene.

reaction | equation | compartment | EC | gene rule | PMID
acetyl-CoA:glyoxylate C-acetyltransferase (thioester-hydrolysing, carboxymethyl-forming) | H2O + Glyoxalate + Acetyl-CoA => H+ + CoA + L-Malate | cytosol | 2.3.3.9 | JBBMFH010000057_1_3 | -
acyl-CoA oxidase (octadecanoyl-CoA), peroxisomal | H+ + O2 + strcoa => H2O2 + (2E)-Octadecenoyl-CoA | cytosol | 1.3.3.6 | - | -
acyl-CoA oxidase (hexadecanoyl-CoA), peroxisomal | O2 + Palmitoyl-CoA => H2O2 + (2E)-Hexadecenoyl-CoA | cytosol | 1.3.3.6 | - | -
acyl-CoA oxidase | O2 + Myristoyl-CoA => H2O2 + (2E)-Tetradecenoyl-CoA | cytosol | 1.3.3.6 | - | -
acyl-CoA oxidase (dodecanoyl-CoA), peroxisomal | O2 + Lauroyl-CoA => H2O2 + (2E)-Dodecenoyl-CoA | cytosol | 1.3.3.6 | - | -
acyl-CoA oxidase (decanoyl-CoA), peroxisomal | O2 + Decanoyl-CoA => H2O2 + (2E)-Decenoyl-CoA | cytosol | 1.3.3.6 | - | -